One subsystem of AGORA2 Escherichia coli DEC15C, a genome-scale metabolic model of Escherichia coli DEC15C, version 2.01: 44 reactions and 65 genes.

1. 1-Pyrroline-4-hydroxy-2-carboxylate aminohydrolase (decyclizing), EC 3.5.4.22
   1-Pyrroline-4-hydroxy-2-carboxylate + H2O + H+ <=> 2,5-Dioxopentanoate + Ammonium  (cytosol)
   Genes: BE64_RS22445

2. 5-deoxyadenosine nuclosidase
   5-Deoxyadenosine + H2O => 5-deoxyribose + Adenine  (cytosol)

3. Trans-aconitate methyltransferase, EC 2.1.1.144
   trans-Aconitate + S-Adenosyl-L-methionine => E-3-carboxy-2-pentenedioate 6-methyl ester + S-Adenosyl-L-homocysteine  (cytosol)
   Genes: WP_001286567.1 or BE64_RS16125

4. S-Adenosyl-L-methionine:[myelin-basic-protein]-arginine N-omega methyltransferase
   S-Adenosyl-L-methionine + [Myeline basic protein] L-arginine <=> S-Adenosyl-L-homocysteine + H+ + [Myeline basic protein] N(omega)-methyl-L-arginine  (cytosol)
   Genes: WP_000096012.1

5. acetylornithine transaminase, EC 2.6.1.11
   N(2)-acetyl-L-ornithine + 2-Oxoglutarate <=> 2-acetamido-5-oxopentanoate + L-glutamate  (cytosol)
   Genes: 868208.3.4511_7.peg

6. glutamate 5-kinase, EC 2.7.2.11
   ATP + L-glutamate => ADP + L-Glutamate 5-phosphate  (cytosol)
   Genes: 868208.3.93.peg

7. Glutamate-5-semialdehyde dehydrogenase, reversible, EC 1.2.1.41
   L-Glutamate 5-phosphate + H+ + NADPH <=> L-Glutamate 5-semialdehyde + NADP+ + phosphate  (cytosol)
   Genes: 868208.3.94.peg

8. ornithine transacetylase, EC 2.3.1.35
   N(2)-acetyl-L-ornithine + L-glutamate <=> N-acetyl-L-glutamate(2-) + Ornithine  (cytosol)
   Genes: 868208.3.4510_17.peg

9. acetylglutamate kinase, EC 2.7.2.8
   N-acetyl-L-glutamate(2-) + ATP => N-acetyl-L-gamma-glutamyl phosphate(3-) + ADP  (cytosol)
   Genes: (WP_001295507.1 or BE64_RS03000) or (WP_001295507.1 or BE64_RS03000)

10. L-Arginine:glycine amidinotransferase
   4-Aminobutanoate + L-arginine <=> 4-Guanidinobutanoate + Ornithine  (cytosol)
   Genes: WP_000130189.1 or BE64_RS11025 or BE64_RS20540 or BE64_RS00665 or BE64_RS03060

11. 4-Guanidinobutanoate amidinohydrolase
   4-Guanidinobutanoate + H2O <=> 4-Aminobutanoate + Urea  (cytosol)
   Genes: WP_001299008.1 or BE64_RS22785

12. Adenosylmethionine Decarboxylase, EC 4.1.1.50
   S-Adenosyl-L-methionine + H+ => S-Adenosylmethioninamine + CO2  (cytosol)
   Genes: BE64_RS00140

13. allophanate hydrolase, EC 3.5.1.54
   Allophanate + H2O + 3 H+ => 2 CO2 + 2 Ammonium  (cytosol)
   Genes: BE64_RS21115 and BE64_RS21110

14. amidase, EC 3.5.1.4
   4-Guanidinobutanamide + H2O => 4-Guanidinobutanoate + Ammonium  (cytosol)
   Genes: BE64_RS23185

15. amidase, EC 3.5.1.4
   H2O + 2-Phenylacetamide => Ammonium + phenylacetate  (cytosol)
   Genes: BE64_RS23185

16. amidase, EC 3.5.1.4
   Acetamide + H2O => Acetate + Ammonium  (cytosol)
   Genes: BE64_RS23185

17. amidase, EC 3.5.1.4
   Acrylamide + H2O => acrylate + Ammonium  (cytosol)
   Genes: BE64_RS23185

18. arginine decarboxylase, EC 4.1.1.19
   L-arginine + H+ => agmatinium(2+) + CO2  (cytosol)
   Genes: BE64_RS02170 or BE64_RS08595 or (WP_000978649.1 or WP_001295380.1)

19. agmatinase, EC 3.5.3.11
   agmatinium(2+) + H2O => Putrescine + Urea  (cytosol)
   Genes: BE64_RS08605 or WP_000105574.1

20. Spermidine:putrescine 4-aminobutyltransferase
   Putrescine + Spermidine <=> trimethylenediaminium + Homospermidine  (cytosol)
   Genes: WP_001352864.1 or BE64_RS03100

21. Putrescine:putrescine 4-aminobutyltransferase (ammonia-forming)
   2 Putrescine <=> Homospermidine + Ammonium  (cytosol)
   Genes: WP_001352864.1 or BE64_RS03100

22. Putrescine Transaminase, EC 2.6.1.29
   2-Oxoglutarate + Putrescine => 4-Aminobutanal + L-glutamate  (cytosol)
   Genes: WP_001297164.1 or BE64_RS07890

23. Arginine racemase
   L-arginine <=> D-arginine  (cytosol)
   Genes: BE64_RS11500 or BE64_RS03795

24. Arginine succinyltransferase, EC 2.3.1.109
   L-arginine + Succinyl-CoA => CoA + H+ + N2-Succinyl-L-arginine  (cytosol)
   Genes: BE64_RS14875 or WP_000989414.1

25. Succinylarginine dihydrolase, EC 2.6.1.69
   2 H2O + 2 H+ + N2-Succinyl-L-arginine => CO2 + 2 Ammonium + N2-Succinyl-L-ornithine  (cytosol)
   Genes: WP_000995001.1 or BE64_RS14885

26. Succinylornithine transaminase, EC 2.6.1.81
   2-Oxoglutarate + N2-Succinyl-L-ornithine => L-glutamate + N2-Succinyl-L-glutamate 5-semialdehyde  (cytosol)
   Genes: BE64_RS14870

27. Succinylglutamic semialdehyde dehydrogenase, EC 1.2.1.71
   H2O + NAD+ + N2-Succinyl-L-glutamate 5-semialdehyde => 2 H+ + NADH + N2-Succinyl-L-glutamate  (cytosol)
   Genes: BE64_RS14880

28. Succinylglutamate desuccinylase, EC 3.5.1.96
   H2O + N2-Succinyl-L-glutamate => L-glutamate + Succinate  (cytosol)
   Genes: (BE64_RS14890 or WP_000368531.1) or (WP_000368531.1 or BE64_RS14890)

29. Carbamate kinase
   ATP + CO2 + Ammonium => ADP + Carbamoyl phosphate + 2 H+  (cytosol)
   Genes: WP_000855388.1 or BE64_RS21920 or WP_000661649.1 or BE64_RS22875

30. N-acetylornithine carbamoyltransferase, EC 2.1.3.9
   N(2)-acetyl-L-ornithine + Carbamoyl phosphate => N-Acetyl-L-citrulline + phosphate  (cytosol)
   Genes: BE64_RS08615 or WP_000098614.1 or BE64_RS11020 or WP_000087243.1

31. Creatinine iminohydrolase
   creatinine + H2O + H+ <=> N-Methylhydantoin + Ammonium  (cytosol)
   Genes: WP_001176295.1 or BE64_RS17320

32. L-Erythro-4-Hydroxyglutamate:2-Oxoglutarate Aminotransferase, EC 2.6.1.1
   2-Oxoglutarate + erythro-4-hydroxy-L-glutamate(1-) => 4-hydroxy-2-oxoglutarate(2-) + L-glutamate  (cytosol)
   Genes: WP_000462687.1 or BE64_RS19835

33. 2-dehydro-3-deoxy-phosphogluconate aldolase, EC 4.1.2.14
   4-hydroxy-2-oxoglutarate(2-) <=> glyoxylate + Pyruvate  (cytosol)
   Genes: (BE64_RS14395 and BE64_RS14395) or BE64_RS14395

34. gamma-glutamyl-gamma aminobutyric acid dehydrogenase, EC 1.2.1.-
   gamma-glutamyl-gamma-butyraldehyde + H2O + NADP+ <=> gamma-glutamyl-gamma aminobutyric acid + 2 H+ + NADPH  (cytosol)
   Genes: BE64_RS17200 or (WP_001289165.1 or WP_000799956.1 or BE64_RS06170)

35. Gamma-glutamyl-gamma aminobutyric acid dehydrogenase, NAD, EC 1.2.1.-
   gamma-glutamyl-gamma-butyraldehyde + H2O + NAD+ <=> gamma-glutamyl-gamma aminobutyric acid + 2 H+ + NADH  (cytosol)
   Genes: BE64_RS17200 or (BE64_RS06170 or WP_000799956.1 or WP_001289165.1)

36. methylthioadenosine nucleosidase, EC 3.2.2.16
   5-Methylthioadenosine + H2O => 5-Methylthio-D-ribose + Adenine  (cytosol)
   Genes: BE64_RS23430 and BE64_RS23430

37. L-ProlineNADP+ 5-oxidoreductase, EC 1.5.1.2
   NADP+ + L-proline <=> 1-Pyrroline-5-carboxylate + 2 H+ + NADPH  (cytosol)
   Genes: WP_001295331.1 or BE64_RS22575

38. L-ProlineNAD+ 5-Oxidoreductase, EC 1.5.1.2, 1.5.99.8
   NAD+ + L-proline => 1-Pyrroline-5-carboxylate + 2 H+ + NADH  (cytosol)
   Genes: WP_001295331.1 or BE64_RS22575

39. Proline Dehydrogenase, EC 1.5.-.-, 1.5.99.8
   FAD + L-proline => 1-Pyrroline-5-carboxylate + FADH2 + H+  (cytosol)
   Genes: BE64_RS19210

40. Proline dehydrogenase (trans-4-Hydroxy-L-proline), EC 1.5.99.8
   trans-4-hydroxy-L-proline + FAD <=> L-1-Pyrroline-3-hydroxy-5-carboxylate + FADH2 + H+  (cytosol)
   Genes: BE64_RS19210

41. Glutathionylspermidine amidase, EC 3.5.1.78
   Glutathionylspermidine + H2O => Reduced glutathione + Spermidine  (cytosol)
   Genes: BE64_RS08275

42. Glutathionylspermidine synthetase, EC 6.3.1.8
   ATP + Reduced glutathione + Spermidine => ADP + Glutathionylspermidine + H+ + phosphate  (cytosol)
   Genes: BE64_RS08275

43. Spermidine acetyltransferase, EC 2.3.1.57
   Acetyl-CoA + Spermidine => N(1)-acetylspermidinium(2+) + CoA + H+  (cytosol)
   Genes: WP_001138584.1 or BE64_RS15655

44. Spermidine acetyltransferase (N8), EC 2.3.1.57, 2.6.1.29
   Acetyl-CoA + Spermidine => CoA + H+ + N(8)-acetylspermidinium(2+)  (cytosol)
   Genes: BE64_RS15655 or WP_001138584.1

Subsystem: Arginine and proline metabolism